One subsystem of output_orthofinder_from_ec042 (PaulineGHG/aucomana), a genome-scale metabolic model of an organism or community that the file does not name: 3 reactions and 3 genes.

- β-nicotinate D-ribonucleotide + 5-methoxybenzimidazole => 5-methoxybenzimidazole ribotide phosphate + nicotinate + H+ in the cytosol. Nicotinate-nucleotide--dimethylbenzimidazole phosphoribosyltransferase, encoded by EcHS_A2114.
- adenosylcobinamide-GDP + 5-methoxybenzimidazole ribotide phosphate => Coα-[α-(5-methoxybenzimidazolyl)]-Coβ-adenosylcobamide 5'-phosphate + GMP + H+ in the cytosol. cobalamin synthase, encoded by EcHS_A2115.
- Coα-[α-(5-methoxybenzimidazolyl)]-Coβ-adenosylcobamide 5'-phosphate + H2O => Coα-[α-(5-methoxybenzimidazolyl)]-Coβ-adenosylcobamide + phosphate in the cytosol. alpha-ribazole phosphatase, encoded by EcHS_A0690.

Subsystem: 5-methoxybenzimidazolyl adenosylcobamide biosynthesis from adenosylcobinamide-GDP